Pantothenate and CoA biosynthesis in Streptococcus sp. HSISM1
Subsystem of 1316408.3 (emmamglass/PATHGENN), a genome-scale metabolic model of Streptococcus sp. HSISM1. It holds 13 reactions and 12 genes.
The model file names no subsystems; reactions are grouped by the subsystem or pathway that their identifiers have in BiGG, VMH, KEGG or MetaCyc, so a group may be only a fragment of its pathway.
Identifiers like scp:HMPREF0833_11916 are KEGG genes, often of other species, which seem to stand in for this genome's matching genes.

- 2 Pyruvate + H+ => ALCTT + CO2 in the cytosol. Acetolactate Synthase (EC 2.2.1.6), encoded by scp:HMPREF0833_11916 or scp:HMPREF0833_11917.
- NADPH + H+ + ALCTT <=> NADP + 2,3-Dihydroxy-isovalerate in the cytosol. 2,3-Dihydroxy-3-Methylbutanoate:Nadp+ Oxidoreductase (Isomerizing) (EC 1.1.1.86), encoded by scf:Spaf_0511.
- 2,3-Dihydroxy-isovalerate => H2O + 3-Methyl-2-oxobutanoate in the cytosol. 2,3-Dihydroxy-3-methylbutanoate hydro-lyase (EC 4.2.1.9), encoded by scp:HMPREF0833_10486 or scp:HMPREF0833_11566.
- Pantetheine + ATP <=> Phosphopantetheine + ADP + H+ in the cytosol. ATP:pantothenate 4'-phosphotransferase (EC 2.7.1.33, 2.7.1.34), encoded by scp:HMPREF0833_10660.
- ATP + Phosphopantetheine => Dephospho-CoA + PPi in the cytosol. Pantetheine-Phosphate Adenylyltransferase (EC 2.7.7.3), encoded by scf:Spaf_0566.
- ATP + Dephospho-CoA => ADP + CoA + H+ in the cytosol. Dephospho-Coa Kinase (EC 2.7.1.24), encoded by scf:Spaf_1502.
- N-Pantothenoylcysteine + ATP <=> (R)-4'-Phosphopantothenoyl-L-cysteine + ADP + H+ in the cytosol. ATP:pantothenate 4'-phosphotransferase (EC 2.7.1.33), encoded by scp:HMPREF0833_10660.
- (R)-4'-Phosphopantothenoyl-L-cysteine + H+ => CO2 + Phosphopantetheine in the cytosol. N-[(R)-4'-Phosphopantothenoyl]-L-cysteine carboxy-lyase (EC 4.1.1.36), encoded by scp:HMPREF0833_10459.
- apo-ACP + CoA <=> Adenosine 3-5-bisphosphate + ACP in the cytosol. CoA:apo-[acyl-carrier-protein] pantetheinephosphotransferase (EC 2.7.8.-, 2.7.8.7), encoded by scp:HMPREF0833_11103.
- Pantoate + NADP <=> 2-Dehydropantoate + NADPH + H+ in the cytosol. (R)-Pantoate:NADP+ 2-oxidoreductase (EC 1.1.1.169), encoded by mich:FJK98_26405.
- H2O [cytosol] + ATP [cytosol] + PAN [extracellular] => ADP [cytosol] + Phosphate [cytosol] + H+ [cytosol] + PAN [cytosol]. ATP:pantothenate 4-phosphotransferase, no gene assigned.
- PAN + ATP <=> 4-phosphopantothenate + ADP + H+ in the cytosol. ATP:pantothenate 4'-phosphotransferase (EC 2.7.1.33), encoded by scp:HMPREF0833_10660.
- 4-phosphopantothenate + CTP + L-Cysteine => PPi + CMP + 2 H+ + (R)-4'-Phosphopantothenoyl-L-cysteine in the cytosol. (R)-4'-Phosphopantothenate:L-Cysteine Ligase (EC 6.3.2.5), encoded by scp:HMPREF0833_10460.

Genes: scp:HMPREF0833_11916, scp:HMPREF0833_11917, scp:HMPREF0833_10660, scf:Spaf_0566, scp:HMPREF0833_11103, scf:Spaf_1502, scp:HMPREF0833_10460, scp:HMPREF0833_10459, scp:HMPREF0833_10486, scp:HMPREF0833_11566, scf:Spaf_0511, mich:FJK98_26405